Murein Recycling in an organism or community that the file does not name
Subsystem of SRR9220656.asm1 (Gibbons-Lab/2021_microbiome_course_data), a genome-scale metabolic model of an organism or community that the file does not name. It holds 38 reactions and 46 genes.
The model file names no subsystems; reactions are grouped by the subsystem or pathway that their identifiers have in BiGG, VMH, KEGG or MetaCyc, so a group may be only a fragment of its pathway.

1. D-alanine-D-alanine dipeptidase, EC 3.4.13.22
   D-Alanyl-D-alanine + H2O → 2 D-Alanine  (cytosol)
   Genes: k141_199_113 or k141_27_6
   Rhea 20661, 20662; KEGG R07651; MetaNetX MNXR95675

2. Murein D,D-endopeptidase (murein3px4p) (periplasm)
   H2O + Two disacharide linked murein units, tripeptide crosslinked tetrapeptide (A2pm->D-ala) (middle of chain) → Two linked disacharide tetrapeptide and tripeptide murein units (uncrosslinked, middle of chain)  (periplasm)
   Genes: k141_116_116 or k141_116_75 or k141_120_147 or k141_142_246 or k141_142_45 or k141_198_165 or k141_199_119
   MetaNetX MNXR101435

3. Murein lytic transglycosylase (murein4p3p) (periplasm)
   Two linked disacharide tetrapeptide and tripeptide murein units (uncrosslinked, middle of chain) → N-Acetyl-D-glucosamine(anhydrous)N-Acetylmuramyl-tripeptide + N-Acetyl-D-glucosamine(anhydrous)N-Acetylmuramyl-tetrapeptide  (periplasm)
   Genes: k141_125_12 or k141_125_185 or k141_125_299 or k141_137_24 or k141_196_19 or k141_1_110 or k141_2_49 or k141_65_2
   MetaNetX MNXR143246

4. N-Acetyl-D-glucosamine(anhydrous)N-Acetylmuramyl-tripeptide amidase (periplasm)
   N-Acetyl-D-glucosamine(anhydrous)N-Acetylmuramyl-tripeptide + H2O → L-alanine-D-glutamate-meso-2,6-diaminoheptanedioate + N-Acetyl-D-glucosamine(anhydrous)N-Acetylmuramic acid  (periplasm)
   Genes: k141_0_37 or k141_120_65 or k141_125_184 or k141_194_72
   MetaNetX MNXR95543

5. Tripeptide (LalaDgluMdap) transport via ABC system (periplasm)
   L-alanine-D-glutamate-meso-2,6-diaminoheptanedioate [periplasm] + ATP [cytosol] + H2O [cytosol] → L-alanine-D-glutamate-meso-2,6-diaminoheptanedioate [cytosol] + ADP [cytosol] + H+ [cytosol] + Phosphate [cytosol]
   Genes: k141_116_70 or k141_116_71 or k141_116_72 or k141_116_73 or (k141_116_70 and k141_116_71 and k141_116_72 and k141_116_73) or (k141_21_12 and k141_21_13 and k141_21_14 and k141_21_15 and k141_21_16) or (k141_21_12 and k141_21_13 and k141_21_14 and k141_21_15 and k141_28_68)
   MetaNetX MNXR94970

6. L-alanyl-gamma-D-glutamyl-meso-diaminopimelate hydrolase
   L-alanine-D-glutamate-meso-2,6-diaminoheptanedioate + H2O → Meso-2,6-Diaminoheptanedioate + L-alanine-D-glutamate  (cytosol)
   Genes: k141_28_64
   MetaNetX MNXR101002

7. L-alanyl-gamma-glutamate epimerase, EC 5.1.1.20
   L-alanine-D-glutamate ⇌ L-alanine-L-glutamate  (cytosol)
   Genes: k141_28_63
   Rhea 28394, 28395; KEGG R10938; MetaNetX MNXR95690

8. L-alanyl-gamma-L-glutamate peptidase, EC 3.4.13.18
   L-alanine-L-glutamate + H2O → L-Alanine + L-Glutamate  (cytosol)
   Genes: k141_161_73 or k141_194_134 or k141_34_52
   Rhea 29335, 29336; MetaNetX MNXR101011

9. UDP-N-acetylmuramate:L-alanyl-gamma-D-glutamyl-meso-diaminopimelate ligase
   L-alanine-D-glutamate-meso-2,6-diaminoheptanedioate + ATP + UDP-N-acetylmuramate → ADP + H+ + Phosphate + UDP-N-acetylmuramoyl-L-alanyl-D-gamma-glutamyl-meso-2,6-diaminopimelate  (cytosol)
   Genes: k141_34_26
   MetaNetX MNXR143440

10. GlcNAc-anhMurNAc transport in via proton symport (periplasm)
   N-Acetyl-D-glucosamine(anhydrous)N-Acetylmuramic acid [periplasm] + H+ [periplasm] → N-Acetyl-D-glucosamine(anhydrous)N-Acetylmuramic acid [cytosol] + H+ [cytosol]
   Genes: k141_199_60
   MetaNetX MNXR95555

11. N-Acetyl-D-glucosamine(anhydrous)N-Acetylmuramyl beta -1,4-N-acetylglucosaminidase
   N-Acetyl-D-glucosamine(anhydrous)N-Acetylmuramic acid + H2O → N-Acetyl-D-glucosamine + 1,6-anhydrous-N-Acetylmuramate  (cytosol)
   Genes: k141_199_92 or k141_65_12
   MetaNetX MNXR95550

12. N-acetylglucosamine kinase, EC 2.7.1.59
   N-Acetyl-D-glucosamine + ATP → N-Acetyl-D-glucosamine 6-phosphate + ADP + H+  (cytosol)
   Genes: k141_65_24
   Rhea 17417, 17418; KEGG R01201; MetaNetX MNXR95249

13. 1,6-anhydrous-N-Acetylmuramate kinase
   1,6-anhydrous-N-Acetylmuramate + ATP + H2O → N-acetylmuramate 6-phosphate + ADP + H+  (cytosol)
   Genes: k141_142_30
   MetaNetX MNXR95840

14. GlcNAc-anhMurNAc tripeptide transport in via proton symport (periplasm)
   N-Acetyl-D-glucosamine(anhydrous)N-Acetylmuramyl-tripeptide [periplasm] + H+ [periplasm] → N-Acetyl-D-glucosamine(anhydrous)N-Acetylmuramyl-tripeptide [cytosol] + H+ [cytosol]
   Genes: k141_199_60
   MetaNetX MNXR95545

15. N-Acetyl-D-glucosamine(anhydrous)N-Acetylmuramyl-tripeptide amidase
   N-Acetyl-D-glucosamine(anhydrous)N-Acetylmuramyl-tripeptide + H2O → L-alanine-D-glutamate-meso-2,6-diaminoheptanedioate + N-Acetyl-D-glucosamine(anhydrous)N-Acetylmuramic acid  (cytosol)
   Genes: k141_125_184 or k141_196_134
   MetaNetX MNXR95543

16. N-Acetyl-D-glucosamine(anhydrous)N-Acetylmuramyl-tripeptide beta -1,4-N-acetylglucosaminidase
   N-Acetyl-D-glucosamine(anhydrous)N-Acetylmuramyl-tripeptide + H2O → N-Acetyl-D-glucosamine + 1,6-anhydrous-N-Acetylmuramyl-tripeptide  (cytosol)
   Genes: k141_199_92 or k141_65_12
   MetaNetX MNXR95544

17. Anhydrous-N-Acetylmuramyl-tripeptide amidase
   1,6-anhydrous-N-Acetylmuramyl-tripeptide + H2O → L-alanine-D-glutamate-meso-2,6-diaminoheptanedioate + 1,6-anhydrous-N-Acetylmuramate  (cytosol)
   Genes: k141_125_184 or k141_196_134
   MetaNetX MNXR95792

18. N-Acetyl-D-glucosamine(anhydrous)N-Acetylmuramyl-tetrapeptide amidase (periplasm)
   N-Acetyl-D-glucosamine(anhydrous)N-Acetylmuramyl-tetrapeptide + H2O → L-alanine-D-glutamate-meso-2,6-diaminoheptanedioate-D-alanine + N-Acetyl-D-glucosamine(anhydrous)N-Acetylmuramic acid  (periplasm)
   Genes: k141_0_37 or k141_120_65 or k141_125_184 or k141_194_72
   MetaNetX MNXR95546

19. Tetrapeptide L,D-carboxypeptidase (periplasm)
   L-alanine-D-glutamate-meso-2,6-diaminoheptanedioate-D-alanine + H2O → L-alanine-D-glutamate-meso-2,6-diaminoheptanedioate + D-Alanine  (periplasm)
   Genes: k141_116_75
   MetaNetX MNXR95049

20. Tetrapeptide (LalaDgluMdapDala) transport via ABC system (periplasm)
   L-alanine-D-glutamate-meso-2,6-diaminoheptanedioate-D-alanine [periplasm] + ATP [cytosol] + H2O [cytosol] → L-alanine-D-glutamate-meso-2,6-diaminoheptanedioate-D-alanine [cytosol] + ADP [cytosol] + H+ [cytosol] + Phosphate [cytosol]
   Genes: k141_116_70 or k141_116_71 or k141_116_72 or k141_116_73 or (k141_116_70 and k141_116_71 and k141_116_72 and k141_116_73) or (k141_21_12 and k141_21_13 and k141_21_14 and k141_21_15) or (k141_21_12 and k141_21_13 and k141_21_14 and k141_21_15 and k141_21_16)
   MetaNetX MNXR95050

21. Tetrapeptide L,D-carboxypeptidase
   L-alanine-D-glutamate-meso-2,6-diaminoheptanedioate-D-alanine + H2O → L-alanine-D-glutamate-meso-2,6-diaminoheptanedioate + D-Alanine  (cytosol)
   Genes: k141_2_50
   MetaNetX MNXR95049

22. UDP-N-acetylmuramate:L-alanyl-gamma-D-glutamyl-meso-diaminopimelate-D-alanine ligase
   L-alanine-D-glutamate-meso-2,6-diaminoheptanedioate-D-alanine + ATP + UDP-N-acetylmuramate → ADP + H+ + Phosphate + UDP-N-acetylmuramoyl-L-alanyl-D-gamma-glutamyl-meso-2,6-diaminopimelate-D-alanine  (cytosol)
   Genes: k141_34_26
   MetaNetX MNXR143441

23. UDP-N-acetylmuramoyl-L-alanyl-D-gamma-glutamyl-meso-2,6-diaminopimelate-D-alanine L,D-carboxypeptidase
   H2O + UDP-N-acetylmuramoyl-L-alanyl-D-gamma-glutamyl-meso-2,6-diaminopimelate-D-alanine → D-Alanine + UDP-N-acetylmuramoyl-L-alanyl-D-gamma-glutamyl-meso-2,6-diaminopimelate  (cytosol)
   Genes: k141_2_50
   MetaNetX MNXR105116

24. N-Acetyl-D-glucosamine(anhydrous)N-Acetylmuramyl-tetrapeptide L,D-carboxypeptidase (periplasmic)
   N-Acetyl-D-glucosamine(anhydrous)N-Acetylmuramyl-tetrapeptide + H2O → D-Alanine + N-Acetyl-D-glucosamine(anhydrous)N-Acetylmuramyl-tripeptide  (periplasm)
   Genes: k141_116_75
   MetaNetX MNXR95547

25. GlcNAc-anhMurNAc tetrapeptide transport in via proton symport (periplasm)
   N-Acetyl-D-glucosamine(anhydrous)N-Acetylmuramyl-tetrapeptide [periplasm] + H+ [periplasm] → N-Acetyl-D-glucosamine(anhydrous)N-Acetylmuramyl-tetrapeptide [cytosol] + H+ [cytosol]
   Genes: k141_199_60
   MetaNetX MNXR95549

26. N-Acetyl-D-glucosamine(anhydrous)N-Acetylmuramyl-tetrapeptide amidase
   N-Acetyl-D-glucosamine(anhydrous)N-Acetylmuramyl-tetrapeptide + H2O → L-alanine-D-glutamate-meso-2,6-diaminoheptanedioate-D-alanine + N-Acetyl-D-glucosamine(anhydrous)N-Acetylmuramic acid  (cytosol)
   Genes: k141_125_184 or k141_196_134
   MetaNetX MNXR95546

27. N-Acetyl-D-glucosamine(anhydrous)N-Acetylmuramyl-tetrapeptide L,D-carboxypeptidase
   N-Acetyl-D-glucosamine(anhydrous)N-Acetylmuramyl-tetrapeptide + H2O → D-Alanine + N-Acetyl-D-glucosamine(anhydrous)N-Acetylmuramyl-tripeptide  (cytosol)
   Genes: k141_2_50
   MetaNetX MNXR95547

28. N-Acetyl-D-glucosamine(anhydrous)N-Acetylmuramyl-tetrapeptide beta -1,4-N-acetylglucosaminidase
   N-Acetyl-D-glucosamine(anhydrous)N-Acetylmuramyl-tetrapeptide + H2O → N-Acetyl-D-glucosamine + 1,6-anhydrous-N-Acetylmuramyl-tetrapeptide  (cytosol)
   Genes: k141_199_92 or k141_65_12
   MetaNetX MNXR95548

29. Anhydrous-N-Acetylmuramyl-tetrapeptide amidase
   1,6-anhydrous-N-Acetylmuramyl-tetrapeptide + H2O → L-alanine-D-glutamate-meso-2,6-diaminoheptanedioate-D-alanine + 1,6-anhydrous-N-Acetylmuramate  (cytosol)
   Genes: k141_125_184 or k141_196_134
   MetaNetX MNXR95793

30. Anhydrous-N-Acetylmuramyl-tetrapeptide L,D-carboxypeptidase
   1,6-anhydrous-N-Acetylmuramyl-tetrapeptide + H2O → D-Alanine + 1,6-anhydrous-N-Acetylmuramyl-tripeptide  (cytosol)
   Genes: k141_2_50
   MetaNetX MNXR95794

31. Murein D,D-endopeptidase (murein5px4p) (periplasm)
   H2O + Two disacharide linked murein units, pentapeptide crosslinked tetrapeptide (A2pm->D-ala) (middle of chain) → Two linked disacharide pentapeptide and tetrapeptide murein units (uncrosslinked, middle of chain)  (periplasm)
   Genes: k141_116_116 or k141_116_75 or k141_120_147 or k141_142_246 or k141_142_45 or k141_198_165 or k141_199_119
   MetaNetX MNXR101436

32. Murein D,D-endopeptidase (murein4px4px4p) (periplasm)
   H2O + Three disacharide linked murein units (tetrapeptide crosslinked tetrapeptide (A2pm->D-ala) & tetrapeptide corsslinked tetrapeptide (A2pm->D-ala)) (middle of chain) → Three disacharide linked murein units (tetrapeptide crosslinked tetrapeptide (A2pm->D-ala), one uncrosslinked tetrapaptide) (middle of chain)  (periplasm)
   Genes: k141_116_116 or k141_116_75 or k141_120_147 or k141_142_246 or k141_142_45 or k141_198_165 or k141_199_119
   MetaNetX MNXR143211

33. Murein lytic transglycosylase (murein4px4p4p) (periplasm)
   Three disacharide linked murein units (tetrapeptide crosslinked tetrapeptide (A2pm->D-ala), one uncrosslinked tetrapaptide) (middle of chain) → N-Acetyl-D-glucosamine(anhydrous)N-Acetylmuramyl-tetrapeptide + Two disacharide linked murein units, tetrapeptide corsslinked tetrapeptide (A2pm->D-ala) (middle of chain)  (periplasm)
   Genes: k141_125_12 or k141_125_185 or k141_125_299 or k141_137_24 or k141_196_19 or k141_1_110 or k141_2_49 or k141_65_2
   MetaNetX MNXR143248

34. Murein D,D-endopeptidase (murein4px4p) (periplasm)
   H2O + Two disacharide linked murein units, tetrapeptide corsslinked tetrapeptide (A2pm->D-ala) (middle of chain) → Two linked disacharide tetrapeptide murein units (uncrosslinked, middle of chain)  (periplasm)
   Genes: k141_116_116 or k141_116_75 or k141_120_147 or k141_142_246 or k141_142_45 or k141_198_165 or k141_199_119
   MetaNetX MNXR143210

35. Murein lytic transglycosylase (murein4p4p) (periplasm)
   Two linked disacharide tetrapeptide murein units (uncrosslinked, middle of chain) → 2 N-Acetyl-D-glucosamine(anhydrous)N-Acetylmuramyl-tetrapeptide  (periplasm)
   Genes: k141_125_12 or k141_125_185 or k141_125_299 or k141_137_24 or k141_196_19 or k141_1_110 or k141_2_49 or k141_65_2
   MetaNetX MNXR143245

36. Murein L,D-endopeptidase (murein3px3p) (periplasm)
   H2O + Two disacharide linked murein units, tripeptide crosslinked tripeptide (A2pm->A2pm) (middle of chain) → Two linked disacharide tripeptide murein units (uncrosslinked, middle of chain)  (periplasm)
   Genes: k141_120_14 or k141_120_147 or k141_142_154 or k141_142_246
   MetaNetX MNXR143242

37. Murein lytic transglycosylase (murein3p3p) (periplasm)
   Two linked disacharide tripeptide murein units (uncrosslinked, middle of chain) → 2 N-Acetyl-D-glucosamine(anhydrous)N-Acetylmuramyl-tripeptide  (periplasm)
   Genes: k141_125_12 or k141_125_185 or k141_125_299 or k141_137_24 or k141_196_19 or k141_1_110 or k141_2_49 or k141_65_2
   MetaNetX MNXR143247

38. Murein L,D-endopeptidase (murein5px3p) (periplasm)
   H2O + Two disacharide linked murein units, pentapeptide corsslinked tripeptide (A2pm->A2pm) (middle of chain) → Two linked disacharide pentapeptide and tripeptide murein units (uncrosslinked, middle of chain)  (periplasm)
   Genes: k141_120_14 or k141_120_147 or k141_142_154 or k141_142_246
   MetaNetX MNXR143243

Genes: k141_116_70, k141_116_71, k141_116_72, k141_116_73, k141_21_12, k141_21_13, k141_21_14, k141_21_15, k141_21_16, k141_28_68, k141_2_50, k141_116_75, k141_65_24, k141_125_184, k141_196_134, k141_0_37, k141_120_65, k141_194_72, k141_199_92, k141_65_12, k141_199_60, k141_199_113, k141_27_6, k141_28_63, k141_142_30, k141_28_64, k141_161_73, k141_194_134, k141_34_52, k141_116_116, k141_120_147, k141_142_246, k141_142_45, k141_198_165, k141_199_119, k141_120_14, k141_142_154, k141_125_12, k141_125_185, k141_125_299, k141_137_24, k141_196_19, k141_1_110, k141_2_49, k141_65_2, k141_34_26